One subsystem of AGORA2 Enterococcus faecium E1604, a genome-scale metabolic model of Enterococcus faecium E1604, version 2.01: 11 reactions and 13 genes.

- L-arabinitol + Nicotinamide adenine dinucleotide phosphate <=> L-arabinose + proton + Nicotinamide adenine dinucleotide phosphate - reduced in the cytosol. L-arabinitol:NADP oxidoreductase (EC 1.1.1.21), encoded by OIG_RS09785.
- L-arabinose <=> L-Ribulose in the cytosol. L-arabinose isomerase (EC 5.3.1.4), encoded by OIG_RS07455.
- D-glucuronate <=> D-Fructuronate in the cytosol. glucuronate isomerase (D-glucuronate) (EC 5.3.1.12), encoded by OIG_RS06660.
- D-Mannonate + Nicotinamide adenine dinucleotide <=> D-Fructuronate + proton + Nicotinamide adenine dinucleotide - reduced in the cytosol. Mannonate oxidoreductase (EC 1.1.1.57), encoded by OIG_RS11710.
- D-Galacturonate <=> D-Tagaturonate in the cytosol. glucuronate isomerase (D-galacturonate) (EC 5.3.1.12), encoded by OIG_RS06660.
- D-Altronate + Nicotinamide adenine dinucleotide <=> proton + Nicotinamide adenine dinucleotide - reduced + D-Tagaturonate in the cytosol. tagaturonate reductase (EC 1.1.1.58), encoded by OIG_RS06670.
- D-Mannonate => 2-Dehydro-3-deoxy-D-gluconate + Water in the cytosol. D-mannonate hydrolyase (EC 4.2.1.8), encoded by OIG_RS11705.
- 2-Dehydro-3-deoxy-D-gluconate + ATP => 2-Dehydro-3-deoxy-D-gluconate 6-phosphate + ADP + proton in the cytosol. 2-dehydro-3-deoxygluconokinase (EC 2.7.1.178, 2.7.1.45), encoded by OIG_RS17265.
- L-Ribulose 5-phosphate <=> L-Xylulose 5-phosphate in the cytosol. L-ribulose-5-phosphate 3-epimerase (EC 5.1.3.22, 5.-.-.-), encoded by 1138902.3.150_38.peg or 1138902.3.2610_38.peg.
- L-Ribulose 5-phosphate <=> D-xylulose 5-phosphate(2-) in the cytosol. L-ribulose-phosphate 4-epimerase (EC 5.1.3.4), encoded by OIG_RS07450 or OIG_RS09520 or OIG_RS19525.
- ATP + L-xylulose <=> ADP + proton + L-Xylulose 1-phosphate in the cytosol. Rhamnulokinase (EC 2.7.1.5), encoded by OIG_RS17300.

Genes: OIG_RS09785, OIG_RS07455, OIG_RS17265, OIG_RS06660, OIG_RS11710, OIG_RS11705, 1138902.3.150_38.peg, 1138902.3.2610_38.peg, OIG_RS07450, OIG_RS09520, OIG_RS19525, OIG_RS17300, OIG_RS06670

Subsystem: Pentose and glucuronate interconversions